Cardiolipin Biosynthesis CL(a-13:0/i-13:0/19:0/i-22:0) (SMP0433485)

Organism: Mus musculus
Category: Metabolite Pathway / Metabolic

Description
Cardiolipin (CL) is an important component of the inner mitochondrial membrane where it constitutes about 20% of the total lipid composition. It is essential for the optimal function of numerous enzymes that are involved in mitochondrial energy metabolism (Wikipedia). Cardiolipin biosynthesis occurs mainly in the mitochondria, but there also exists an alternative synthesis route for CDP-diacylglycerol that takes place in the endoplasmic reticulum. This second route may supplement this pathway. All membrane-localized enzymes are coloured dark green in the image. First, dihydroxyacetone phosphate (or glycerone phosphate) from glycolysis is used by the cytosolic enzyme glycerol-3-phosphate dehydrogenase [NAD(+)] to synthesize sn-glycerol 3-phosphate. Second, the mitochondrial outer membrane enzyme glycerol-3-phosphate acyltransferase esterifies an acyl-group to the sn-1 position of sn-glycerol 3-phosphate to form 1-acyl-sn-glycerol 3-phosphate (lysophosphatidic acid or LPA). Third, the enzyme 1-acyl-sn-glycerol-3-phosphate acyltransferase converts LPA into phosphatidic acid (PA or 1,2-diacyl-sn-glycerol 3-phosphate) by esterifying an acyl-group to the sn-2 position of the glycerol backbone. PA is then transferred to the inner mitochondrial membrane to continue cardiolipin synthesis. Fourth, magnesium-dependent phosphatidate cytidylyltransferase catalyzes the conversion of PA into CDP-diacylglycerol. Fifth, CDP-diacylglycerol--glycerol-3-phosphate 3-phosphatidyltransferase synthesizes phosphatidylglycerophosphate (PGP). Sixth, phosphatidylglycerophosphatase and protein-tyrosine phosphatase dephosphorylates PGP to form phosphatidylglycerol (PG). Last, cardiolipin synthase catalyzes the synthesis of cardiolipin by transferring a phosphatidyl group from a second CDP-diacylglycerol to PG. It requires a divalent metal cation cofactor.

References
PMID 3027100, PMID 3755721, PMID 3015943, PMID 1721057, PMID 16682971, PMID 16141072